Metabolic pathways - Bacteroides cellulosilyticus (part 2 of 7)
KEGG pathway bcel01100
Organism: Bacteroides cellulosilyticus (Prokaryotes > Bacteria > Bacteroidota > Bacteroides)
Projected from a reference pathway through KEGG orthologs, so not all of it need apply to this organism.

Cobalamin biosynthesis, cobyrinate a,c-diamide => cobalamin (module M00122, complete in this genome)
Step 3: Adenosyl cobyrinate hexaamide <=> Adenosyl cobinamide. ATP + Adenosyl cobyrinate hexaamide + (R)-1-Aminopropan-2-ol <=> ADP + Orthophosphate + Adenosyl cobinamide (R07302, EC 6.3.1.10). Catalysed by adenosylcobinamide-phosphate synthase: BcellWH2_00332.
Step 4: Adenosyl cobinamide <=> Adenosyl cobinamide phosphate. Adenosyl cobinamide + ATP <=> Adenosyl cobinamide phosphate + ADP (R05221, EC 2.7.1.156). Catalysed by adenosylcobinamide kinase / adenosylcobinamide-phosphate guanylyltransferase: cobP (BcellWH2_00326). Alternatively: Adenosyl cobinamide + GTP <=> Adenosyl cobinamide phosphate + GDP (R06558, EC 2.7.1.156). Catalysed by adenosylcobinamide kinase / adenosylcobinamide-phosphate guanylyltransferase: cobP.
* Alternative to steps 3-4: Adenosyl cobyrinate hexaamide <=> Adenosyl cobinamide phosphate. Adenosyl cobyrinate hexaamide + D-1-Aminopropan-2-ol O-phosphate + ATP <=> Adenosyl cobinamide phosphate + ADP + Orthophosphate (R06529, EC 6.3.1.10). Catalysed by adenosylcobinamide-phosphate synthase: BcellWH2_00332.
Step 5: Adenosyl cobinamide phosphate <=> Adenosine-GDP-cobinamide. Adenosyl cobinamide phosphate + GTP <=> Adenosine-GDP-cobinamide + Diphosphate (R05222, EC 2.7.7.62). Catalysed by adenosylcobinamide kinase / adenosylcobinamide-phosphate guanylyltransferase: cobP.
Step 6: New starting compound: Dimethylbenzimidazole <=> N1-(5-Phospho-alpha-D-ribosyl)-5,6-dimethylbenzimidazole. Nicotinate D-ribonucleotide + Dimethylbenzimidazole <=> Nicotinate + N1-(5-Phospho-alpha-D-ribosyl)-5,6-dimethylbenzimidazole + H+ (R04148, EC 2.4.2.21). Catalysed by nicotinate-nucleotide--dimethylbenzimidazole phosphoribosyltransferase: cobT (BcellWH2_00327).
Step 7: N1-(5-Phospho-alpha-D-ribosyl)-5,6-dimethylbenzimidazole <=> alpha-Ribazole. N1-(5-Phospho-alpha-D-ribosyl)-5,6-dimethylbenzimidazole + H2O <=> alpha-Ribazole + Orthophosphate (R04594, EC 3.1.3.73). Catalysed by alpha-ribazole phosphatase: pspB (BcellWH2_00329).
Step 8: Adenosine-GDP-cobinamide + alpha-Ribazole <=> Cobamide coenzyme. Cobamide coenzyme + GMP <=> Adenosine-GDP-cobinamide + alpha-Ribazole (R05223, EC 2.7.8.26). Catalysed by adenosylcobinamide-GDP ribazoletransferase: cobS (BcellWH2_00328).

Pimeloyl-ACP biosynthesis, BioC-BioH pathway, malonyl-ACP => pimeloyl-ACP (module M00572, complete in this genome)
Step 1: Malonyl-[acyl-carrier protein] <=> Malonyl-[acp] methyl ester. S-Adenosyl-L-methionine + Malonyl-[acyl-carrier protein] <=> S-Adenosyl-L-homocysteine + Malonyl-[acp] methyl ester (R09543, EC 2.1.1.197). Catalysed by malonyl-CoA O-methyltransferase: bioC (BcellWH2_05181).
Step 2: Malonyl-[acp] methyl ester <=> 3-Ketoglutaryl-[acp] methyl ester. Malonyl-[acp] methyl ester + Malonyl-[acyl-carrier protein] <=> 3-Ketoglutaryl-[acp] methyl ester + CO2 + Acyl-carrier protein (R10115, EC 2.3.1.179, 2.3.1.41). Catalysed by 3-oxoacyl-[acyl-carrier-protein] synthase I: fabF_2, fabB_1, fabB_2; 3-oxoacyl-[acyl-carrier-protein] synthase II: fabF_1.
Step 3: 3-Ketoglutaryl-[acp] methyl ester <=> 3-Hydroxyglutaryl-[acp] methyl ester. 3-Ketoglutaryl-[acp] methyl ester + NADPH + H+ <=> 3-Hydroxyglutaryl-[acp] methyl ester + NADP+ (R10116, EC 1.1.1.100). Catalysed by 3-oxoacyl-[acyl-carrier protein] reductase: fabG_2, fabG_4, fabG_5, fabG_7.
Step 4: 3-Hydroxyglutaryl-[acp] methyl ester <=> Enoylglutaryl-[acp] methyl ester. 3-Hydroxyglutaryl-[acp] methyl ester <=> Enoylglutaryl-[acp] methyl ester + H2O (R10117, EC 4.2.1.59). Catalysed by 3-hydroxyacyl-[acyl-carrier-protein] dehydratase: BcellWH2_03904.
Step 5: Enoylglutaryl-[acp] methyl ester <=> Glutaryl-[acp] methyl ester. Enoylglutaryl-[acp] methyl ester + NADPH + H+ <=> Glutaryl-[acp] methyl ester + NADP+ (R10118, EC 1.3.1.10). Catalysed by enoyl-[acyl-carrier protein] reductase I: fabI.
Step 6: Glutaryl-[acp] methyl ester <=> 3-Ketopimeloyl-[acp] methyl ester. Glutaryl-[acp] methyl ester + Malonyl-[acyl-carrier protein] <=> 3-Ketopimeloyl-[acp] methyl ester + CO2 + Acyl-carrier protein (R10119, EC 2.3.1.179, 2.3.1.41). Catalysed by 3-oxoacyl-[acyl-carrier-protein] synthase I: fabF_2, fabB_1, fabB_2; 3-oxoacyl-[acyl-carrier-protein] synthase II: fabF_1.
Step 7: 3-Ketopimeloyl-[acp] methyl ester <=> 3-Hydroxypimeloyl-[acp] methyl ester. 3-Ketopimeloyl-[acp] methyl ester + NADPH + H+ <=> 3-Hydroxypimeloyl-[acp] methyl ester + NADP+ (R10120, EC 1.1.1.100). Catalysed by 3-oxoacyl-[acyl-carrier protein] reductase: fabG_2, fabG_4, fabG_5, fabG_7.
Step 8: 3-Hydroxypimeloyl-[acp] methyl ester <=> Enoylpimeloyl-[acp] methyl ester. 3-Hydroxypimeloyl-[acp] methyl ester <=> Enoylpimeloyl-[acp] methyl ester + H2O (R10121, EC 4.2.1.59). Catalysed by 3-hydroxyacyl-[acyl-carrier-protein] dehydratase: BcellWH2_03904.
Step 9: Enoylpimeloyl-[acp] methyl ester <=> Pimeloyl-[acyl-carrier protein] methyl ester. Enoylpimeloyl-[acp] methyl ester + NADPH + H+ <=> Pimeloyl-[acyl-carrier protein] methyl ester + NADP+ (R10122, EC 1.3.1.10). Catalysed by enoyl-[acyl-carrier protein] reductase I: fabI.
Step 10: Pimeloyl-[acyl-carrier protein] methyl ester <=> Pimeloyl-[acyl-carrier protein]. Pimeloyl-[acyl-carrier protein] methyl ester + H2O <=> Pimeloyl-[acyl-carrier protein] + Methanol (R09725, EC 3.1.1.85). Catalysed by pimeloyl-[acyl-carrier protein] methyl ester esterase: BcellWH2_05182.

Lysine biosynthesis, DAP aminotransferase pathway, aspartate => lysine (module M00527, complete in this genome)
Step 1: L-Aspartate <=> 4-Phospho-L-aspartate. ATP + L-Aspartate <=> ADP + 4-Phospho-L-aspartate (R00480, EC 2.7.2.4). Catalysed by aspartate kinase: lysC_1 (BcellWH2_02019), lysC_2 (BcellWH2_05055); bifunctional aspartokinase / homoserine dehydrogenase 1: thrA (BcellWH2_03608).
Step 2: 4-Phospho-L-aspartate <=> L-Aspartate 4-semialdehyde. L-Aspartate 4-semialdehyde + Orthophosphate + NADP+ <=> 4-Phospho-L-aspartate + NADPH + H+ (R02291, EC 1.2.1.11). Catalysed by aspartate-semialdehyde dehydrogenase: asd (BcellWH2_02222).
Step 3: L-Aspartate 4-semialdehyde <=> (2S,4S)-4-Hydroxy-2,3,4,5-tetrahydrodipicolinate. L-Aspartate 4-semialdehyde + Pyruvate <=> (2S,4S)-4-Hydroxy-2,3,4,5-tetrahydrodipicolinate + H2O (R10147, EC 4.3.3.7). Catalysed by 4-hydroxy-tetrahydrodipicolinate synthase: dapA (BcellWH2_05361).
Step 4: (2S,4S)-4-Hydroxy-2,3,4,5-tetrahydrodipicolinate <=> 2,3,4,5-Tetrahydrodipicolinate. 2,3,4,5-Tetrahydrodipicolinate + NAD+ + H2O <=> (2S,4S)-4-Hydroxy-2,3,4,5-tetrahydrodipicolinate + NADH + H+ (R04198, EC 1.17.1.8). Catalysed by 4-hydroxy-tetrahydrodipicolinate reductase: dapB (BcellWH2_02532). Alternatively: 2,3,4,5-Tetrahydrodipicolinate + NADP+ + H2O <=> (2S,4S)-4-Hydroxy-2,3,4,5-tetrahydrodipicolinate + NADPH + H+ (R04199, EC 1.17.1.8). Catalysed by 4-hydroxy-tetrahydrodipicolinate reductase: dapB.
Step 5: 2,3,4,5-Tetrahydrodipicolinate <=> LL-2,6-Diaminoheptanedioate. LL-2,6-Diaminoheptanedioate + 2-Oxoglutarate <=> 2,3,4,5-Tetrahydrodipicolinate + L-Glutamate + H2O (R07613, EC 2.6.1.83). Catalysed by LL-diaminopimelate aminotransferase: dapL_1 (BcellWH2_01754), dapL_2 (BcellWH2_05258).
Step 6: LL-2,6-Diaminoheptanedioate <=> meso-2,6-Diaminoheptanedioate (R02735, EC 5.1.1.7). Catalysed by diaminopimelate epimerase: dapF (BcellWH2_05259).
Step 7: meso-2,6-Diaminoheptanedioate <=> L-Lysine. meso-2,6-Diaminoheptanedioate <=> L-Lysine + CO2 (R00451, EC 4.1.1.20). Catalysed by diaminopimelate decarboxylase: lysA (BcellWH2_05056).

Deoxyribonucleotide biosynthesis, ADP/GDP/CDP/UDP => dATP/dGTP/dCTP/dUTP (module M00053, complete in this genome)
Step 1: ADP <=> dADP. dADP + Thioredoxin disulfide + H2O <=> Thioredoxin + ADP (R02017, EC 1.17.4.1). Catalysed by ribonucleoside-diphosphate reductase alpha chain: nrdA (BcellWH2_00717), nrdZ (BcellWH2_01612); ribonucleoside-diphosphate reductase beta chain: nrdB (BcellWH2_00718).
Step 2: dADP <=> dATP. ATP + dADP <=> ADP + dATP (R01137, EC 2.7.4.6). Catalysed by nucleoside-diphosphate kinase: ndk (BcellWH2_04463).
Step 3: New starting compound: GDP <=> dGDP. dGDP + Thioredoxin disulfide + H2O <=> GDP + Thioredoxin (R02019, EC 1.17.4.1). Catalysed by ribonucleoside-diphosphate reductase alpha chain: nrdA, nrdZ; ribonucleoside-diphosphate reductase beta chain: nrdB.
Step 4: dGDP <=> dGTP. ATP + dGDP <=> ADP + dGTP (R01857, EC 2.7.4.6). Catalysed by nucleoside-diphosphate kinase: ndk.
Step 5: New starting compound: CDP <=> dCDP. dCDP + Thioredoxin disulfide + H2O <=> Thioredoxin + CDP (R02024, EC 1.17.4.1). Catalysed by ribonucleoside-diphosphate reductase alpha chain: nrdA, nrdZ; ribonucleoside-diphosphate reductase beta chain: nrdB.
Step 6: dCDP <=> dCTP. ATP + dCDP <=> ADP + dCTP (R02326, EC 2.7.4.6). Catalysed by nucleoside-diphosphate kinase: ndk.
Step 7: New starting compound: UDP <=> dUDP. dUDP + Thioredoxin disulfide + H2O <=> Thioredoxin + UDP (R02018, EC 1.17.4.1). Catalysed by ribonucleoside-diphosphate reductase alpha chain: nrdA, nrdZ; ribonucleoside-diphosphate reductase beta chain: nrdB.
Step 8: dUDP <=> dUTP. ATP + dUDP <=> ADP + dUTP (R02331, EC 2.7.4.6). Catalysed by nucleoside-diphosphate kinase: ndk.

Gluconeogenesis, oxaloacetate => fructose-6P (module M00003, complete in this genome)
Step 1: Oxaloacetate <=> Phosphoenolpyruvate. ATP + Oxaloacetate <=> ADP + Phosphoenolpyruvate + CO2 (R00341, EC 4.1.1.49). Catalysed by phosphoenolpyruvate carboxykinase (ATP): pckA (BcellWH2_03195).
Step 2: Phosphoenolpyruvate <=> 2-Phospho-D-glycerate. Reaction R00658 (eno_1, eno_2), as in step 9 of module M00001.
Step 3: 2-Phospho-D-glycerate <=> 3-Phospho-D-glycerate. Reaction R01518 (gpmA, gpmI, BcellWH2_03609), as in step 8 of module M00001.
Step 4: 3-Phospho-D-glycerate <=> 3-Phospho-D-glyceroyl phosphate. Reaction R01512 (pgk), as in step 7 of module M00001.
Step 5: 3-Phospho-D-glyceroyl phosphate <=> D-Glyceraldehyde 3-phosphate. Reaction R01061 (gapA), as in step 6 of module M00001.
Step 6: D-Glyceraldehyde 3-phosphate <=> Glycerone phosphate. Reaction R01015 (tpiA), as in step 5 of module M00001.
Step 7: Glycerone phosphate + D-Glyceraldehyde 3-phosphate <=> D-Fructose 1,6-bisphosphate. Reaction R01068 (fda, fbaB), as in step 4 of module M00001.
Step 8: D-Fructose 1,6-bisphosphate <=> D-Fructose 6-phosphate. D-Fructose 1,6-bisphosphate + H2O <=> D-Fructose 6-phosphate + Orthophosphate (R00762, EC 3.1.3.11). Catalysed by fructose-1,6-bisphosphatase III: fbp (BcellWH2_00680).

PreQ1 biosynthesis, GTP => 7-Aminomethyl-7-deazaguanine (module M00988, complete in this genome)
Step 1: GTP <=> Formamidopyrimidine nucleoside triphosphate. Reaction R00428 (folE), as in step 1 of module M00126.
Step 2: Formamidopyrimidine nucleoside triphosphate <=> 2,5-Diaminopyrimidine nucleoside triphosphate. Reaction R05046 (folE), as in step 2 of module M00126.
Step 3: 2,5-Diaminopyrimidine nucleoside triphosphate <=> 2,5-Diamino-6-(5'-triphosphoryl-3',4'-trihydroxy-2'-oxopentyl)-amino-4-oxopyrimidine. Reaction R05048 (folE), as in step 3 of module M00126.
Step 4: 2,5-Diamino-6-(5'-triphosphoryl-3',4'-trihydroxy-2'-oxopentyl)-amino-4-oxopyrimidine <=> 7,8-Dihydroneopterin 3'-triphosphate. Reaction R04639 (folE), as in step 4 of module M00126.
Step 5: 7,8-Dihydroneopterin 3'-triphosphate <=> 6-Carboxy-5,6,7,8-tetrahydropterin. 7,8-Dihydroneopterin 3'-triphosphate + H2O <=> 6-Carboxy-5,6,7,8-tetrahydropterin + Acetaldehyde + Triphosphate (R09959, EC 4.1.2.50). Catalysed by 6-pyruvoyltetrahydropterin/6-carboxytetrahydropterin synthase: queD (BcellWH2_04537).
Step 6: 6-Carboxy-5,6,7,8-tetrahydropterin <=> 7-Carboxy-7-carbaguanine. 6-Carboxy-5,6,7,8-tetrahydropterin <=> 7-Carboxy-7-carbaguanine + Ammonia (R10002, EC 4.3.99.3). Catalysed by 7-carboxy-7-deazaguanine synthase: queE (BcellWH2_04538).
Step 7: 7-Carboxy-7-carbaguanine <=> 7-Cyano-7-carbaguanine. 2 ATP + Ammonia + 7-Carboxy-7-carbaguanine <=> 2 AMP + 2 Diphosphate + 7-Cyano-7-carbaguanine (R09978, EC 6.3.4.20). Catalysed by 7-cyano-7-deazaguanine synthase: queC (BcellWH2_04817).
Step 8: 7-Cyano-7-carbaguanine <=> 7-Aminomethyl-7-carbaguanine. 7-Aminomethyl-7-carbaguanine + 2 NADP+ <=> 7-Cyano-7-carbaguanine + 2 NADPH + 2 H+ (R07605, EC 1.7.1.13). Catalysed by 7-cyano-7-deazaguanine reductase: queF (BcellWH2_04818).

De novo pyrimidine biosynthesis, glutamine (+ PRPP) => UMP (module M00051, complete in this genome)
Step 1: L-Glutamine <=> Carbamoyl phosphate. 2 ATP + L-Glutamine + HCO3- + H2O <=> 2 ADP + Orthophosphate + L-Glutamate + Carbamoyl phosphate (R00575, EC 6.3.5.5). Catalysed by carbamoyl-phosphate synthase large subunit: carB_1 (BcellWH2_01885), carB_2 (BcellWH2_05275); carbamoyl-phosphate synthase small subunit: carA (BcellWH2_05274).
Step 2: Carbamoyl phosphate <=> N-Carbamoyl-L-aspartate. Carbamoyl phosphate + L-Aspartate <=> Orthophosphate + N-Carbamoyl-L-aspartate (R01397, EC 2.1.3.2). Catalysed by aspartate carbamoyltransferase catalytic subunit: pyrB (BcellWH2_00056); aspartate carbamoyltransferase regulatory subunit: pyrI (BcellWH2_00057).
Step 3: N-Carbamoyl-L-aspartate <=> (S)-Dihydroorotate. (S)-Dihydroorotate + H2O <=> N-Carbamoyl-L-aspartate (R01993, EC 3.5.2.3). Catalysed by dihydroorotase: pyrC (BcellWH2_01028).
Step 4: (S)-Dihydroorotate <=> Orotate. (S)-Dihydroorotate + Fumarate <=> Orotate + Succinate (R01867, EC 1.3.98.1). Catalysed by dihydroorotate dehydrogenase (fumarate): preA (BcellWH2_05077). Alternatively: (S)-Dihydroorotate + NAD+ <=> Orotate + H+ + NADH (R01869, EC 1.3.1.14). Catalysed by dihydroorotate dehydrogenase electron transfer subunit: pyrK (BcellWH2_05365); dihydroorotate dehydrogenase (NAD+) catalytic subunit: pyrD (BcellWH2_05364).
Step 5: Orotate + 5-Phospho-alpha-D-ribose 1-diphosphate <=> Orotidine 5'-phosphate. Orotidine 5'-phosphate + Diphosphate <=> Orotate + 5-Phospho-alpha-D-ribose 1-diphosphate (R01870, EC 2.4.2.10). Catalysed by orotate phosphoribosyltransferase: pyrE (BcellWH2_02144).
Step 6: Orotidine 5'-phosphate <=> UMP. Orotidine 5'-phosphate <=> UMP + CO2 (R00965, EC 4.1.1.23). Catalysed by orotidine-5'-phosphate decarboxylase: BcellWH2_04119.

NAD biosynthesis, aspartate => quinolinate => NAD (module M00115, complete in this genome)
Step 1: L-Aspartate <=> Iminoaspartate. L-Aspartate + Oxygen <=> Iminoaspartate + Hydrogen peroxide (R00481, EC 1.4.3.16). Catalysed by L-aspartate oxidase: nadB (BcellWH2_02851). Alternatively: L-Aspartate + NAD+ <=> Iminoaspartate + NADH + H+ (R07410, EC 1.4.1.21). Catalysed by aspartate dehydrogenase: nadX (BcellWH2_00602). Alternatively: L-Aspartate + NADP+ <=> Iminoaspartate + NADPH + H+ (R07407, EC 1.4.1.21). Catalysed by aspartate dehydrogenase: nadX.
Step 2: Iminoaspartate <=> Quinolinate. Quinolinate + 2 H2O + Orthophosphate <=> Iminoaspartate + Glycerone phosphate (R04292, EC 2.5.1.72). Catalysed by quinolinate synthase: nadA (BcellWH2_02801).
Step 3: Quinolinate <=> Nicotinate D-ribonucleotide. Nicotinate D-ribonucleotide + Diphosphate + CO2 <=> Quinolinate + 5-Phospho-alpha-D-ribose 1-diphosphate (R03348, EC 2.4.2.19). Catalysed by nicotinate-nucleotide pyrophosphorylase (carboxylating): nadC (BcellWH2_05121).
Step 4: Nicotinate D-ribonucleotide <=> Deamino-NAD+. ATP + Nicotinate D-ribonucleotide <=> Diphosphate + Deamino-NAD+ (R03005, EC 2.7.7.18). Catalysed by nicotinate-nucleotide adenylyltransferase: nadD (BcellWH2_01390).
Step 5: Deamino-NAD+ <=> NAD+. ATP + Deamino-NAD+ + L-Glutamine + H2O <=> AMP + Diphosphate + NAD+ + L-Glutamate (R00257, EC 6.3.5.1). Catalysed by NAD+ synthase (glutamine-hydrolysing): nadE (BcellWH2_00948).

Tryptophan biosynthesis, chorismate => tryptophan (module M00023, complete in this genome)
Step 1: Chorismate <=> Anthranilate. Chorismate + Ammonia <=> Anthranilate + Pyruvate + H2O (R00985, EC 4.1.3.27). Catalysed by anthranilate synthase component I: trpE (BcellWH2_05249); anthranilate synthase component II: pabA (BcellWH2_05248). Alternatively: Chorismate + L-Glutamine <=> Anthranilate + Pyruvate + L-Glutamate (R00986, EC 4.1.3.27). Catalysed by anthranilate synthase component I: trpE; anthranilate synthase component II: pabA.
Step 2: Anthranilate <=> N-(5-Phospho-D-ribosyl)anthranilate. N-(5-Phospho-D-ribosyl)anthranilate + Diphosphate <=> Anthranilate + 5-Phospho-alpha-D-ribose 1-diphosphate (R01073, EC 2.4.2.18). Catalysed by anthranilate phosphoribosyltransferase: trpD2 (BcellWH2_05247).
Step 3: N-(5-Phospho-D-ribosyl)anthranilate <=> 1-(2-Carboxyphenylamino)-1-deoxy-D-ribulose 5-phosphate (R03509, EC 5.3.1.24). Catalysed by phosphoribosylanthranilate isomerase: trpF (BcellWH2_05245).
Step 4: 1-(2-Carboxyphenylamino)-1-deoxy-D-ribulose 5-phosphate <=> Indoleglycerol phosphate. 1-(2-Carboxyphenylamino)-1-deoxy-D-ribulose 5-phosphate <=> Indoleglycerol phosphate + CO2 + H2O (R03508, EC 4.1.1.48). Catalysed by indole-3-glycerol phosphate synthase: trpC (BcellWH2_05246).
Step 5: Indoleglycerol phosphate <=> L-Tryptophan. L-Serine + Indoleglycerol phosphate <=> L-Tryptophan + D-Glyceraldehyde 3-phosphate + H2O (R02722, EC 4.2.1.20). Catalysed by tryptophan synthase alpha chain: trpA (BcellWH2_05244); tryptophan synthase beta chain: trpB_2 (BcellWH2_05250); tryptophan synthase beta chain: trpB_1 (BcellWH2_04678).

Guanine ribonucleotide biosynthesis, IMP => GDP,GTP (module M00050, complete in this genome)
Step 1: IMP <=> Xanthosine 5'-phosphate. IMP + NAD+ + H2O <=> Xanthosine 5'-phosphate + NADH + H+ (R01130, EC 1.1.1.205). Catalysed by IMP dehydrogenase: guaB (BcellWH2_01895).
Step 2: Xanthosine 5'-phosphate <=> GMP. ATP + Xanthosine 5'-phosphate + Ammonia <=> AMP + Diphosphate + GMP (R01230, EC 6.3.5.2). Catalysed by GMP synthase (glutamine-hydrolysing): guaA_1 (BcellWH2_03882), guaA_2 (BcellWH2_04209). Alternatively: ATP + Xanthosine 5'-phosphate + L-Glutamine + H2O <=> AMP + Diphosphate + GMP + L-Glutamate (R01231, EC 6.3.5.2). Catalysed by GMP synthase (glutamine-hydrolysing): guaA_1, guaA_2.
Step 3: GMP <=> GDP. ATP + GMP <=> ADP + GDP (R00332, EC 2.7.4.8). Catalysed by guanylate kinase: gmk (BcellWH2_01392).
Step 4: GDP <=> GTP. ATP + GDP <=> ADP + GTP (R00330, EC 2.7.4.6). Catalysed by nucleoside-diphosphate kinase: ndk.

Pyrimidine ribonucleotide biosynthesis, UMP => UDP/UTP,CDP/CTP (module M00052, complete in this genome)
Step 1: UMP <=> UDP. ATP + UMP <=> ADP + UDP (R00158, EC 2.7.4.22). Catalysed by uridylate kinase: pyrH (BcellWH2_03830).
Step 2: UDP <=> UTP. ATP + UDP <=> ADP + UTP (R00156, EC 2.7.4.6). Catalysed by nucleoside-diphosphate kinase: ndk.
Step 3: UTP <=> CTP. ATP + UTP + Ammonia <=> ADP + Orthophosphate + CTP (R00571, EC 6.3.4.2). Catalysed by CTP synthase: pyrG (BcellWH2_00565). Alternatively: ATP + UTP + L-Glutamine + H2O <=> ADP + Orthophosphate + CTP + L-Glutamate (R00573, EC 6.3.4.2). Catalysed by CTP synthase: pyrG.
Step 4: CTP <=> CDP. ATP + CDP <=> ADP + CTP (R00570, EC 2.7.4.6). Catalysed by nucleoside-diphosphate kinase: ndk.

Pantothenate biosynthesis, valine/L-aspartate => pantothenate (module M00119, complete in this genome)
Step 1: L-Valine <=> 3-Methyl-2-oxobutanoic acid. Reaction R01214 (ilvE), as in step 5 of module M00019.
Step 2: 3-Methyl-2-oxobutanoic acid <=> 2-Dehydropantoate. 5,10-Methylenetetrahydrofolate + 3-Methyl-2-oxobutanoic acid + H2O <=> Tetrahydrofolate + 2-Dehydropantoate (R01226, EC 2.1.2.11). Catalysed by 3-methyl-2-oxobutanoate hydroxymethyltransferase: panB (BcellWH2_00315).
Step 3: 2-Dehydropantoate <=> (R)-Pantoate. (R)-Pantoate + NADP+ <=> 2-Dehydropantoate + NADPH + H+ (R02472, EC 1.1.1.169). Catalysed by 2-dehydropantoate 2-reductase: BcellWH2_02688.
Step 4: New starting compound: L-Aspartate <=> beta-Alanine. L-Aspartate <=> beta-Alanine + CO2 (R00489, EC 4.1.1.11, 4.1.1.15). Catalysed by aspartate 1-decarboxylase: panD (BcellWH2_04249); glutamate decarboxylase: gadB (BcellWH2_05132).
Step 5: (R)-Pantoate + beta-Alanine <=> Pantothenate. ATP + (R)-Pantoate + beta-Alanine <=> AMP + Diphosphate + Pantothenate (R02473, EC 6.3.2.1). Catalysed by pantoate--beta-alanine ligase: panC (BcellWH2_04248).

Biotin biosynthesis, pimeloyl-ACP/CoA => biotin (module M00123, complete in this genome)
Step 1: Pimeloyl-[acyl-carrier protein] <=> 8-Amino-7-oxononanoate. Pimeloyl-[acyl-carrier protein] + L-Alanine <=> 8-Amino-7-oxononanoate + Acyl-carrier protein + CO2 (R10124, EC 2.3.1.47). Catalysed by 8-amino-7-oxononanoate synthase: bioF_1 (BcellWH2_05183).
Step 2: New starting compound: Pimeloyl-CoA <=> 8-Amino-7-oxononanoate. Pimeloyl-CoA + L-Alanine <=> 8-Amino-7-oxononanoate + CoA + CO2 (R03210, EC 2.3.1.47). Catalysed by 8-amino-7-oxononanoate synthase: bioF_1.
Step 3: 8-Amino-7-oxononanoate <=> 7,8-Diaminononanoate. S-Adenosyl-L-methionine + 8-Amino-7-oxononanoate <=> S-Adenosyl-4-methylthio-2-oxobutanoate + 7,8-Diaminononanoate (R03231, EC 2.6.1.62). Catalysed by adenosylmethionine---8-amino-7-oxononanoate aminotransferase: bioA (BcellWH2_05184).
Step 4: 7,8-Diaminononanoate <=> Dethiobiotin. ATP + 7,8-Diaminononanoate + CO2 <=> ADP + Orthophosphate + Dethiobiotin (R03182, EC 6.3.3.3). Catalysed by dethiobiotin synthetase: bioD (BcellWH2_05180).
Step 5: Dethiobiotin <=> Biotin. Dethiobiotin + Sulfur donor + 2 S-Adenosyl-L-methionine + 2 e- + 2 H+ <=> Biotin + 2 L-Methionine + 2 5'-Deoxyadenosine (R01078, EC 2.8.1.6). Catalysed by biotin synthase: thiH_2 (BcellWH2_04993).

Galacturonate degradation, bacteria, galacturonate => pyruvate + glyceraldehyde-3P (module M00631, complete in this genome)
Step 1: D-Galacturonate <=> D-Tagaturonate (R01983, EC 5.3.1.12). Catalysed by glucuronate isomerase: uxaC (BcellWH2_05449).
Step 2: D-Tagaturonate <=> D-Altronate. D-Altronate + NAD+ <=> D-Tagaturonate + NADH + H+ (R02555, EC 1.1.1.58). Catalysed by tagaturonate reductase: uxaB (BcellWH2_05447).
Step 3: D-Altronate <=> 2-Dehydro-3-deoxy-D-gluconate. D-Altronate <=> 2-Dehydro-3-deoxy-D-gluconate + H2O (R01540, EC 4.2.1.7). Catalysed by altronate hydrolase: uxaA (BcellWH2_05210).
Step 4: 2-Dehydro-3-deoxy-D-gluconate <=> 2-Dehydro-3-deoxy-6-phospho-D-gluconate. ATP + 2-Dehydro-3-deoxy-D-gluconate <=> ADP + 2-Dehydro-3-deoxy-6-phospho-D-gluconate (R01541, EC 2.7.1.45). Catalysed by 2-dehydro-3-deoxygluconokinase: kdgK_1 (BcellWH2_01150), kdgK_2 (BcellWH2_05212).
Step 5: 2-Dehydro-3-deoxy-6-phospho-D-gluconate <=> Pyruvate + D-Glyceraldehyde 3-phosphate. 2-Dehydro-3-deoxy-6-phospho-D-gluconate <=> D-Glyceraldehyde 3-phosphate + Pyruvate (R05605, EC 4.1.2.14). Catalysed by 2-dehydro-3-deoxyphosphogluconate aldolase / (4S)-4-hydroxy-2-oxoglutarate aldolase: kdgA (BcellWH2_05214).

Thiamine biosynthesis, archaea, AIR (+ NAD+) => TMP/TPP (module M00896, complete in this genome)
Step 1: Glycine + NAD+ <=> ADP-5-ethyl-4-methylthiazole-2-carboxylate. NAD+ + Glycine + Hydrogen sulfide <=> Nicotinamide + ADP-5-ethyl-4-methylthiazole-2-carboxylate + 3 H2O (R12026, EC 2.4.2.59). Catalysed by sulfide-dependent adenosine diphosphate thiazole synthase: BcellWH2_01838.
Step 2: ADP-5-ethyl-4-methylthiazole-2-carboxylate <=> 2-(2-Carboxy-4-methylthiazol-5-yl)ethyl phosphate. Reaction R10711. No gene is listed for this step.
Step 3: New starting compound: Aminoimidazole ribotide <=> 4-Amino-2-methyl-5-(phosphooxymethyl)pyrimidine. Aminoimidazole ribotide + S-Adenosyl-L-methionine <=> 4-Amino-2-methyl-5-(phosphooxymethyl)pyrimidine + 5'-Deoxyadenosine + L-Methionine + Formate + CO (R03472, EC 4.1.99.17). Catalysed by phosphomethylpyrimidine synthase: thiC (BcellWH2_01837).
Step 4: 4-Amino-2-methyl-5-(phosphooxymethyl)pyrimidine <=> 4-Amino-5-hydroxymethyl-2-methylpyrimidine diphosphate. ATP + 4-Amino-2-methyl-5-(phosphooxymethyl)pyrimidine <=> ADP + 4-Amino-5-hydroxymethyl-2-methylpyrimidine diphosphate (R04509, EC 2.7.4.7). Catalysed by hydroxymethylpyrimidine/phosphomethylpyrimidine kinase: thiD (BcellWH2_01855).
Step 5: 4-Amino-5-hydroxymethyl-2-methylpyrimidine diphosphate + 2-(2-Carboxy-4-methylthiazol-5-yl)ethyl phosphate <=> Thiamin monophosphate. 4-Amino-5-hydroxymethyl-2-methylpyrimidine diphosphate + 2-(2-Carboxy-4-methylthiazol-5-yl)ethyl phosphate <=> Thiamin monophosphate + Diphosphate + CO2 (R10712, EC 2.5.1.3). Catalysed by thiamine-phosphate pyrophosphorylase: tenI (BcellWH2_00472), thiE (BcellWH2_01836), BcellWH2_01854.
Step 6: Thiamin monophosphate <=> Thiamin diphosphate. ATP + Thiamin monophosphate <=> ADP + Thiamin diphosphate (R00617, EC 2.7.4.16). Catalysed by thiamine-monophosphate kinase: thiL (BcellWH2_01483).

Adenine ribonucleotide biosynthesis, IMP => ADP,ATP (module M00049, complete in this genome)
Step 1: IMP <=> N6-(1,2-Dicarboxyethyl)-AMP. GTP + IMP + L-Aspartate <=> GDP + Orthophosphate + N6-(1,2-Dicarboxyethyl)-AMP (R01135, EC 6.3.4.4). Catalysed by adenylosuccinate synthase: purA (BcellWH2_01457).
Step 2: N6-(1,2-Dicarboxyethyl)-AMP <=> AMP. N6-(1,2-Dicarboxyethyl)-AMP <=> Fumarate + AMP (R01083, EC 4.3.2.2). Catalysed by adenylosuccinate lyase: purB (BcellWH2_01878).
Step 3: AMP <=> ADP. ATP + AMP <=> 2 ADP (R00127, EC 2.7.4.3). Catalysed by adenylate kinase: adk (BcellWH2_04141).
Step 4: ADP <=> ATP. ATP + NDP <=> ADP + Nucleoside triphosphate (R00331, EC 2.7.4.6). Catalysed by nucleoside-diphosphate kinase: ndk.

CMP-KDO biosynthesis, ribulose-5P => CMP-KDO (module M00063, complete in this genome)
Step 1: D-Ribulose 5-phosphate <=> D-Arabinose 5-phosphate. D-Arabinose 5-phosphate <=> D-Ribulose 5-phosphate (R01530, EC 5.3.1.13). Catalysed by arabinose-5-phosphate isomerase: kdsD (BcellWH2_02586).
Step 2: D-Arabinose 5-phosphate <=> 3-Deoxy-D-manno-octulosonate 8-phosphate. 3-Deoxy-D-manno-octulosonate 8-phosphate + Orthophosphate <=> Phosphoenolpyruvate + D-Arabinose 5-phosphate + H2O (R03254, EC 2.5.1.55). Catalysed by 2-dehydro-3-deoxyphosphooctonate aldolase (KDO 8-P synthase): kdsA (BcellWH2_04289).
Step 3: 3-Deoxy-D-manno-octulosonate 8-phosphate <=> 3-Deoxy-D-manno-octulosonate. 3-Deoxy-D-manno-octulosonate 8-phosphate + H2O <=> 3-Deoxy-D-manno-octulosonate + Orthophosphate (R03350, EC 3.1.3.45). Catalysed by 3-deoxy-D-manno-octulosonate 8-phosphate phosphatase (KDO 8-P phosphatase): kdsC (BcellWH2_01281).
Step 4: 3-Deoxy-D-manno-octulosonate <=> CMP-3-deoxy-D-manno-octulosonate. CTP + 3-Deoxy-D-manno-octulosonate <=> Diphosphate + CMP-3-deoxy-D-manno-octulosonate (R03351, EC 2.7.7.38). Catalysed by 3-deoxy-manno-octulosonate cytidylyltransferase (CMP-KDO synthetase): kpsU (BcellWH2_00052).

C1-unit interconversion, prokaryotes (module M00140, complete in this genome)
Step 1: Tetrahydrofolate <=> 5,10-Methylenetetrahydrofolate. 5,10-Methylenetetrahydrofolate + Glycine + H2O <=> Tetrahydrofolate + L-Serine (R00945, EC 2.1.2.1). Catalysed by glycine hydroxymethyltransferase: glyA (BcellWH2_00060).
Step 2: 5,10-Methylenetetrahydrofolate <=> 5,10-Methenyltetrahydrofolate. 5,10-Methylenetetrahydrofolate + NADP+ <=> 5,10-Methenyltetrahydrofolate + NADPH (R01220, EC 1.5.1.5). Catalysed by methylenetetrahydrofolate dehydrogenase (NADP+) / methenyltetrahydrofolate cyclohydrolase: folD (BcellWH2_04787).
Step 3: 5,10-Methenyltetrahydrofolate <=> 10-Formyltetrahydrofolate. 5,10-Methenyltetrahydrofolate + H2O <=> 10-Formyltetrahydrofolate + H+ (R01655, EC 3.5.4.9). Catalysed by methylenetetrahydrofolate dehydrogenase (NADP+) / methenyltetrahydrofolate cyclohydrolase: folD; methenyltetrahydrofolate cyclohydrolase: fchA (BcellWH2_03453).
Step 4: 10-Formyltetrahydrofolate <=> Tetrahydrofolate. Tetrahydrofolate + Formate + ATP <=> ADP + Orthophosphate + 10-Formyltetrahydrofolate (R00943, EC 6.3.4.3). Catalysed by formate--tetrahydrofolate ligase: fhs (BcellWH2_00063).

Histidine degradation, histidine => N-formiminoglutamate => glutamate (module M00045, complete in this genome)
Step 1: L-Histidine <=> Urocanate. L-Histidine <=> Urocanate + Ammonia (R01168, EC 4.3.1.3). Catalysed by histidine ammonia-lyase: hutH_1 (BcellWH2_03454).
Step 2: Urocanate <=> 4-Imidazolone-5-propanoate. 4-Imidazolone-5-propanoate <=> Urocanate + H2O (R02914, EC 4.2.1.49). Catalysed by urocanate hydratase: hutU (BcellWH2_03450).
Step 3: 4-Imidazolone-5-propanoate <=> N-Formimino-L-glutamate. 4-Imidazolone-5-propanoate + H2O <=> N-Formimino-L-glutamate (R02288, EC 3.5.2.7). Catalysed by imidazolonepropionase: hutI (BcellWH2_03452).
Step 4: N-Formimino-L-glutamate <=> N-Formyl-L-glutamate. Reaction R02286. No gene is listed for this step.
Step 5: N-Formyl-L-glutamate <=> L-Glutamate. Reaction R00525. No gene is listed for this step.
* Alternative to steps 4-5: N-Formimino-L-glutamate <=> L-Glutamate. 5-Formiminotetrahydrofolate + L-Glutamate <=> Tetrahydrofolate + N-Formimino-L-glutamate (R02287, EC 2.1.2.5). Catalysed by glutamate formiminotransferase / 5-formyltetrahydrofolate cyclo-ligase: BcellWH2_03451.

Isoleucine biosynthesis, pyruvate => 2-oxobutanoate (module M00535, complete in this genome)
Step 1: Pyruvate <=> (R)-2-Methylmalate. Acetyl-CoA + Pyruvate + H2O <=> (R)-2-Methylmalate + CoA (R07399, EC 2.3.3.21). Catalysed by (R)-citramalate synthase: leuA_1 (BcellWH2_01467).
Step 2: (R)-2-Methylmalate <=> 2-Methylmaleate. (R)-2-Methylmalate <=> 2-Methylmaleate + H2O (R03896, EC 4.2.1.35). Catalysed by 3-isopropylmalate/(R)-2-methylmalate dehydratase large subunit: leuC (BcellWH2_01469); 3-isopropylmalate/(R)-2-methylmalate dehydratase small subunit: leuD1 (BcellWH2_01468).
Step 3: 2-Methylmaleate <=> D-erythro-3-Methylmalate. 2-Methylmaleate + H2O <=> D-erythro-3-Methylmalate (R03898, EC 4.2.1.35). Catalysed by 3-isopropylmalate/(R)-2-methylmalate dehydratase large subunit: leuC; 3-isopropylmalate/(R)-2-methylmalate dehydratase small subunit: leuD1.
Step 4: D-erythro-3-Methylmalate <=> 2-Oxobutanoate. 2-Oxobutanoate + CO2 + NADH + H+ <=> D-erythro-3-Methylmalate + NAD+ (R00994, EC 1.1.1.85). Catalysed by 3-isopropylmalate dehydrogenase: leuB (BcellWH2_01466).

Glycine cleavage system (module M00621, complete in this genome)
Step 1: Glycine + Lipoylprotein <=> [Protein]-S8-aminomethyldihydrolipoyllysine + CO2 (R03425, EC 1.4.4.2). Catalysed by glycine cleavage system P protein (glycine dehydrogenase): gcvP (BcellWH2_00578).
Step 2: [Protein]-S8-aminomethyldihydrolipoyllysine + Tetrahydrofolate <=> Dihydrolipoylprotein + 5,10-Methylenetetrahydrofolate + Ammonia (R04125, EC 2.1.2.10). Catalysed by glycine cleavage system T protein (aminomethyltransferase): gcvT (BcellWH2_04386).
Step 3: Dihydrolipoylprotein <=> Lipoylprotein. Dihydrolipoylprotein + NAD+ <=> Lipoylprotein + NADH + H+ (R03815, EC 1.8.1.4). Catalysed by dihydrolipoyl dehydrogenase: BcellWH2_02863, lpd.
